One subsystem of AGORA2 Fusobacterium nucleatum subsp nucleatum ATCC 25586, a genome-scale metabolic model of Fusobacterium nucleatum subsp nucleatum ATCC 25586, version 2.01: 8 reactions and 8 genes.

reaction | equation | compartment | EC | gene rule | PMID
acyl-CoA dehydrogenase (Isobutiryl-CoA) | 2 isobutyryl-CoA(4-) + O2 -> 2 2-Methylprop-2-enoyl-CoA + 2 H2O | cytosol | 1.3.8.1 | g.191.peg.1851 or g.191.peg.418 or g.191.peg.1644 | -
3 hydroxyisobutyrate dehydrogenase | 3-hydroxy-2-methylpropanoate + NAD+ -> 2-methyl-3-oxopropanoate + H+ + NADH | cytosol | 1.1.1.31 | g.191.peg.253 | -
L-leucine:NAD+ oxidoreductase(deaminating) | H2O + L-leucine + NAD+ <-> 4-methyl-2-oxopentanoate + H+ + NADH + Ammonium | cytosol | 1.4.1.9 | - | -
2-oxoisovalerate dehydrogenase (acylating; 4-methyl-2-oxopentaoate) | 4-methyl-2-oxopentanoate + CoA + NAD+ <-> CO2 + Isovaleryl-CoA + NADH | cytosol | 1.2.1.25 | - | -
2-Methylacetyl-CoA thiolase | 2-methylacetoacetyl-CoA(4-) + CoA -> Acetyl-CoA + Propanoyl-CoA | cytosol | 2.3.1.16 | g.191.peg.210 | -
3-oxoacid CoA-transferase (Succinyl-CoA: acetoacetate) | Acetoacetate + Succinyl-CoA -> Acetoacetyl-CoA + Succinate | cytosol | 2.8.3.5 | (g.191.peg.1430) and (g.191.peg.1047 or g.191.peg.1155) | -
2-oxoisovalerate dehydrogenase (acylating; 3-methyl-2-oxopentanoate) | 3-methyl-2-oxopentanoate + CoA + NAD+ -> 2-methylbutanoyl-CoA(4-) + CO2 + NADH | cytosol | 1.2.1.25 | - | -
(S)-2-methylbutanoyl-CoA:oxygen 2,3-oxidoreductase | 2 2-methylbutanoyl-CoA(4-) + O2 -> 2 2-methylcrotonoyl-CoA(4-) + 2 H2O | cytosol | 1.3.8.1 | g.191.peg.1851 or g.191.peg.1644 or g.191.peg.418 | -

Subsystem: Valine, leucine, and isoleucine metabolism